Reactions with no subsystem in Escherichia coli str. K-12 substr. MG1655 (part 15 of 165)
Subsystem of Merged_Matrix_Aarash_Sampling (opencobra/cobratoolbox), a genome-scale metabolic model of Escherichia coli str. K-12 substr. MG1655. It holds 21493 reactions and 207 genes.

reaction | equation | compartment | EC | gene rule | PMID
tl_elo_b0126_6_rib1 | 1314 EF-G.GTP + 48 EF-Tu.GTP.ala1-tRNA + 24 EF-Tu.GTP.ala2-tRNA + 72 EF-Tu.GTP.arg1-tRNA + 78 EF-Tu.GTP.asn1-tRNA + 66 EF-Tu.GTP.asp1-tRNA + 30 EF-Tu.GTP.cysT-tRNA + 18 EF-Tu.GTP.gln1-tRNA + 36 EF-Tu.GTP.gln2-tRNA + 96 EF-Tu.GTP.glu1-tRNA + 66 EF-Tu.GTP.gly1-tRNA + 6 EF-Tu.GTP.glyT-tRNA + 24 EF-Tu.GTP.glyU-tRNA + 72 EF-Tu.GTP.hisR-tRNA + 78 EF-Tu.GTP.ile1-tRNA + 6 EF-Tu.GTP.ile2-tRNA + 78 EF-Tu.GTP.leu1-tRNA + 18 EF-Tu.GTP.leu2-tRNA + 54 EF-Tu.GTP.leuU-tRNA + 12 EF-Tu.GTP.leuW-tRNA + 6 EF-Tu.GTP.leuZ-tRNA + 60 EF-Tu.GTP.lys1-tRNA + 24 EF-Tu.GTP.met1-tRNA + 30 EF-Tu.GTP.phe1-tRNA + 24 EF-Tu.GTP.pro1-tRNA + 6 EF-Tu.GTP.pro2-tRNA + 6 EF-Tu.GTP.proL-tRNA + 24 EF-Tu.GTP.ser1-tRNA + 18 EF-Tu.GTP.serT-tRNA + 18 EF-Tu.GTP.serV-tRNA + 42 EF-Tu.GTP.thr1-tRNA + 6 EF-Tu.GTP.thr2-tRNA + 6 EF-Tu.GTP.thrU-tRNA + 36 EF-Tu.GTP.trpT-tRNA + 30 EF-Tu.GTP.tyr1-tRNA + 36 EF-Tu.GTP.val1-tRNA + 12 EF-Tu.GTP.val2-tRNA + 48 EF-Tu.GTP.val3-tRNA + 6570 mg2 + rib_ini_b0126_6 → rib_70_elo1_b0126_6_cplx | several | - | - | -
tl_elo_b0126_6_rib2 | 1308 H2O + rib_70_elo1_b0126_6_cplx → 1308 EF-G.GDP + 1308 EF-Tu.GDP + 48 ala1_tRNA + 24 ala2_tRNA + 72 arg1_tRNA + 78 asn1_tRNA + 66 asp1_tRNA + 30 cysT_tRNA + 6 fmet_tRNA + 18 gln1_tRNA + 36 gln2_tRNA + 96 glu1_tRNA + 66 gly1_tRNA + 6 glyT_tRNA + 24 glyU_tRNA + 2616 H+ + 72 hisR_tRNA + 78 ile1_tRNA + 6 ile2_tRNA + 78 leu1_tRNA + 18 leu2_tRNA + 54 leuU_tRNA + 12 leuW_tRNA + 6 leuZ_tRNA + 54 lys1_tRNA + 24 met1_tRNA + 6570 mg2 + 30 phe1_tRNA + 2616 Phosphate + 24 pro1_tRNA + 6 pro2_tRNA + 6 proL_tRNA + rib_70_elo2_b0126_6_cplx + 24 ser1_tRNA + 18 serT_tRNA + 18 serV_tRNA + 42 thr1_tRNA + 6 thr2_tRNA + 6 thrU_tRNA + 36 trpT_tRNA + 30 tyr1_tRNA + 36 val1_tRNA + 12 val2_tRNA + 48 val3_tRNA | several | - | - | -
tl_elo_b0144_18_rib1 | 5526 EF-G.GTP + 342 EF-Tu.GTP.ala1-tRNA + 198 EF-Tu.GTP.ala2-tRNA + 306 EF-Tu.GTP.arg1-tRNA + 18 EF-Tu.GTP.argW-tRNA + 72 EF-Tu.GTP.argX-tRNA + 126 EF-Tu.GTP.asn1-tRNA + 324 EF-Tu.GTP.asp1-tRNA + 72 EF-Tu.GTP.cysT-tRNA + 234 EF-Tu.GTP.gln1-tRNA + 180 EF-Tu.GTP.gln2-tRNA + 270 EF-Tu.GTP.glu1-tRNA + 288 EF-Tu.GTP.gly1-tRNA + 36 EF-Tu.GTP.glyT-tRNA + 54 EF-Tu.GTP.glyU-tRNA + 270 EF-Tu.GTP.hisR-tRNA + 324 EF-Tu.GTP.ile1-tRNA + 36 EF-Tu.GTP.ile2-tRNA + 234 EF-Tu.GTP.leu1-tRNA + 90 EF-Tu.GTP.leu2-tRNA + 198 EF-Tu.GTP.leuU-tRNA + 36 EF-Tu.GTP.leuW-tRNA + 18 EF-Tu.GTP.leuZ-tRNA + 126 EF-Tu.GTP.lys1-tRNA + 18 EF-Tu.GTP.met1-tRNA + 216 EF-Tu.GTP.phe1-tRNA + 108 EF-Tu.GTP.pro1-tRNA + 72 EF-Tu.GTP.pro2-tRNA + 54 EF-Tu.GTP.proL-tRNA + 90 EF-Tu.GTP.proM-tRNA + 36 EF-Tu.GTP.ser1-tRNA + 36 EF-Tu.GTP.ser2-tRNA + 54 EF-Tu.GTP.ser3-tRNA + 72 EF-Tu.GTP.serT-tRNA + 72 EF-Tu.GTP.serV-tRNA + 36 EF-Tu.GTP.thr1-tRNA + 36 EF-Tu.GTP.thr2-tRNA + 36 EF-Tu.GTP.thr3-tRNA + 90 EF-Tu.GTP.thrU-tRNA + 126 EF-Tu.GTP.trpT-tRNA + 198 EF-Tu.GTP.tyr1-tRNA + 180 EF-Tu.GTP.val1-tRNA + 54 EF-Tu.GTP.val2-tRNA + 90 EF-Tu.GTP.val3-tRNA + 27630 mg2 + rib_ini_b0144_18 → rib_70_elo1_b0144_18_cplx | several | - | - | -
tl_elo_b0144_18_rib2 | 5508 H2O + rib_70_elo1_b0144_18_cplx → 5508 EF-G.GDP + 5508 EF-Tu.GDP + 342 ala1_tRNA + 198 ala2_tRNA + 306 arg1_tRNA + 18 argW_tRNA + 72 argX_tRNA + 126 asn1_tRNA + 324 asp1_tRNA + 54 cysT_tRNA + 18 fmet_tRNA + 234 gln1_tRNA + 180 gln2_tRNA + 270 glu1_tRNA + 288 gly1_tRNA + 36 glyT_tRNA + 54 glyU_tRNA + 11016 H+ + 270 hisR_tRNA + 324 ile1_tRNA + 36 ile2_tRNA + 234 leu1_tRNA + 90 leu2_tRNA + 198 leuU_tRNA + 36 leuW_tRNA + 18 leuZ_tRNA + 126 lys1_tRNA + 18 met1_tRNA + 27630 mg2 + 216 phe1_tRNA + 11016 Phosphate + 108 pro1_tRNA + 72 pro2_tRNA + 54 proL_tRNA + 90 proM_tRNA + rib_70_elo2_b0144_18_cplx + 36 ser1_tRNA + 36 ser2_tRNA + 54 ser3_tRNA + 72 serT_tRNA + 72 serV_tRNA + 36 thr1_tRNA + 36 thr2_tRNA + 36 thr3_tRNA + 90 thrU_tRNA + 126 trpT_tRNA + 198 tyr1_tRNA + 180 val1_tRNA + 54 val2_tRNA + 90 val3_tRNA | several | - | - | -
tl_elo_b0144_1_rib1 | 307 EF-G.GTP + 19 EF-Tu.GTP.ala1-tRNA + 11 EF-Tu.GTP.ala2-tRNA + 17 EF-Tu.GTP.arg1-tRNA + EF-Tu.GTP.argW-tRNA + 4 EF-Tu.GTP.argX-tRNA + 7 EF-Tu.GTP.asn1-tRNA + 18 EF-Tu.GTP.asp1-tRNA + 4 EF-Tu.GTP.cysT-tRNA + 13 EF-Tu.GTP.gln1-tRNA + 10 EF-Tu.GTP.gln2-tRNA + 15 EF-Tu.GTP.glu1-tRNA + 16 EF-Tu.GTP.gly1-tRNA + 2 EF-Tu.GTP.glyT-tRNA + 3 EF-Tu.GTP.glyU-tRNA + 15 EF-Tu.GTP.hisR-tRNA + 18 EF-Tu.GTP.ile1-tRNA + 2 EF-Tu.GTP.ile2-tRNA + 13 EF-Tu.GTP.leu1-tRNA + 5 EF-Tu.GTP.leu2-tRNA + 11 EF-Tu.GTP.leuU-tRNA + 2 EF-Tu.GTP.leuW-tRNA + EF-Tu.GTP.leuZ-tRNA + 7 EF-Tu.GTP.lys1-tRNA + EF-Tu.GTP.met1-tRNA + 12 EF-Tu.GTP.phe1-tRNA + 6 EF-Tu.GTP.pro1-tRNA + 4 EF-Tu.GTP.pro2-tRNA + 3 EF-Tu.GTP.proL-tRNA + 5 EF-Tu.GTP.proM-tRNA + 2 EF-Tu.GTP.ser1-tRNA + 2 EF-Tu.GTP.ser2-tRNA + 3 EF-Tu.GTP.ser3-tRNA + 4 EF-Tu.GTP.serT-tRNA + 4 EF-Tu.GTP.serV-tRNA + 2 EF-Tu.GTP.thr1-tRNA + 2 EF-Tu.GTP.thr2-tRNA + 2 EF-Tu.GTP.thr3-tRNA + 5 EF-Tu.GTP.thrU-tRNA + 7 EF-Tu.GTP.trpT-tRNA + 11 EF-Tu.GTP.tyr1-tRNA + 10 EF-Tu.GTP.val1-tRNA + 3 EF-Tu.GTP.val2-tRNA + 5 EF-Tu.GTP.val3-tRNA + 1535 mg2 + rib_ini_b0144_1 → rib_70_elo1_b0144_1_cplx | several | - | - | -
tl_elo_b0144_1_rib2 | 306 H2O + rib_70_elo1_b0144_1_cplx → 306 EF-G.GDP + 306 EF-Tu.GDP + 19 ala1_tRNA + 11 ala2_tRNA + 17 arg1_tRNA + argW_tRNA + 4 argX_tRNA + 7 asn1_tRNA + 18 asp1_tRNA + 3 cysT_tRNA + fmet_tRNA + 13 gln1_tRNA + 10 gln2_tRNA + 15 glu1_tRNA + 16 gly1_tRNA + 2 glyT_tRNA + 3 glyU_tRNA + 612 H+ + 15 hisR_tRNA + 18 ile1_tRNA + 2 ile2_tRNA + 13 leu1_tRNA + 5 leu2_tRNA + 11 leuU_tRNA + 2 leuW_tRNA + leuZ_tRNA + 7 lys1_tRNA + met1_tRNA + 1535 mg2 + 12 phe1_tRNA + 612 Phosphate + 6 pro1_tRNA + 4 pro2_tRNA + 3 proL_tRNA + 5 proM_tRNA + rib_70_elo2_b0144_1_cplx + 2 ser1_tRNA + 2 ser2_tRNA + 3 ser3_tRNA + 4 serT_tRNA + 4 serV_tRNA + 2 thr1_tRNA + 2 thr2_tRNA + 2 thr3_tRNA + 5 thrU_tRNA + 7 trpT_tRNA + 11 tyr1_tRNA + 10 val1_tRNA + 3 val2_tRNA + 5 val3_tRNA | several | - | - | -
tl_elo_b0144_9_rib1 | 2763 EF-G.GTP + 171 EF-Tu.GTP.ala1-tRNA + 99 EF-Tu.GTP.ala2-tRNA + 153 EF-Tu.GTP.arg1-tRNA + 9 EF-Tu.GTP.argW-tRNA + 36 EF-Tu.GTP.argX-tRNA + 63 EF-Tu.GTP.asn1-tRNA + 162 EF-Tu.GTP.asp1-tRNA + 36 EF-Tu.GTP.cysT-tRNA + 117 EF-Tu.GTP.gln1-tRNA + 90 EF-Tu.GTP.gln2-tRNA + 135 EF-Tu.GTP.glu1-tRNA + 144 EF-Tu.GTP.gly1-tRNA + 18 EF-Tu.GTP.glyT-tRNA + 27 EF-Tu.GTP.glyU-tRNA + 135 EF-Tu.GTP.hisR-tRNA + 162 EF-Tu.GTP.ile1-tRNA + 18 EF-Tu.GTP.ile2-tRNA + 117 EF-Tu.GTP.leu1-tRNA + 45 EF-Tu.GTP.leu2-tRNA + 99 EF-Tu.GTP.leuU-tRNA + 18 EF-Tu.GTP.leuW-tRNA + 9 EF-Tu.GTP.leuZ-tRNA + 63 EF-Tu.GTP.lys1-tRNA + 9 EF-Tu.GTP.met1-tRNA + 108 EF-Tu.GTP.phe1-tRNA + 54 EF-Tu.GTP.pro1-tRNA + 36 EF-Tu.GTP.pro2-tRNA + 27 EF-Tu.GTP.proL-tRNA + 45 EF-Tu.GTP.proM-tRNA + 18 EF-Tu.GTP.ser1-tRNA + 18 EF-Tu.GTP.ser2-tRNA + 27 EF-Tu.GTP.ser3-tRNA + 36 EF-Tu.GTP.serT-tRNA + 36 EF-Tu.GTP.serV-tRNA + 18 EF-Tu.GTP.thr1-tRNA + 18 EF-Tu.GTP.thr2-tRNA + 18 EF-Tu.GTP.thr3-tRNA + 45 EF-Tu.GTP.thrU-tRNA + 63 EF-Tu.GTP.trpT-tRNA + 99 EF-Tu.GTP.tyr1-tRNA + 90 EF-Tu.GTP.val1-tRNA + 27 EF-Tu.GTP.val2-tRNA + 45 EF-Tu.GTP.val3-tRNA + 13815 mg2 + rib_ini_b0144_9 → rib_70_elo1_b0144_9_cplx | several | - | - | -
tl_elo_b0144_9_rib2 | 2754 H2O + rib_70_elo1_b0144_9_cplx → 2754 EF-G.GDP + 2754 EF-Tu.GDP + 171 ala1_tRNA + 99 ala2_tRNA + 153 arg1_tRNA + 9 argW_tRNA + 36 argX_tRNA + 63 asn1_tRNA + 162 asp1_tRNA + 27 cysT_tRNA + 9 fmet_tRNA + 117 gln1_tRNA + 90 gln2_tRNA + 135 glu1_tRNA + 144 gly1_tRNA + 18 glyT_tRNA + 27 glyU_tRNA + 5508 H+ + 135 hisR_tRNA + 162 ile1_tRNA + 18 ile2_tRNA + 117 leu1_tRNA + 45 leu2_tRNA + 99 leuU_tRNA + 18 leuW_tRNA + 9 leuZ_tRNA + 63 lys1_tRNA + 9 met1_tRNA + 13815 mg2 + 108 phe1_tRNA + 5508 Phosphate + 54 pro1_tRNA + 36 pro2_tRNA + 27 proL_tRNA + 45 proM_tRNA + rib_70_elo2_b0144_9_cplx + 18 ser1_tRNA + 18 ser2_tRNA + 27 ser3_tRNA + 36 serT_tRNA + 36 serV_tRNA + 18 thr1_tRNA + 18 thr2_tRNA + 18 thr3_tRNA + 45 thrU_tRNA + 63 trpT_tRNA + 99 tyr1_tRNA + 90 val1_tRNA + 27 val2_tRNA + 45 val3_tRNA | several | - | - | -
tl_elo_b0166_16_rib1 | 4368 EF-G.GTP + 304 EF-Tu.GTP.ala1-tRNA + 80 EF-Tu.GTP.ala2-tRNA + 256 EF-Tu.GTP.arg1-tRNA + 192 EF-Tu.GTP.asn1-tRNA + 224 EF-Tu.GTP.asp1-tRNA + 48 EF-Tu.GTP.cysT-tRNA + 192 EF-Tu.GTP.gln1-tRNA + 304 EF-Tu.GTP.glu1-tRNA + 368 EF-Tu.GTP.gly1-tRNA + 48 EF-Tu.GTP.glyU-tRNA + 48 EF-Tu.GTP.hisR-tRNA + 352 EF-Tu.GTP.ile1-tRNA + 160 EF-Tu.GTP.leu1-tRNA + 16 EF-Tu.GTP.leu2-tRNA + 48 EF-Tu.GTP.leuU-tRNA + 16 EF-Tu.GTP.leuZ-tRNA + 208 EF-Tu.GTP.lys1-tRNA + 64 EF-Tu.GTP.met1-tRNA + 128 EF-Tu.GTP.phe1-tRNA + 80 EF-Tu.GTP.pro1-tRNA + 64 EF-Tu.GTP.proM-tRNA + 64 EF-Tu.GTP.ser1-tRNA + 80 EF-Tu.GTP.ser2-tRNA + 32 EF-Tu.GTP.serT-tRNA + 48 EF-Tu.GTP.serV-tRNA + 176 EF-Tu.GTP.thr1-tRNA + 16 EF-Tu.GTP.thr2-tRNA + 32 EF-Tu.GTP.thr3-tRNA + 48 EF-Tu.GTP.trpT-tRNA + 144 EF-Tu.GTP.tyr1-tRNA + 256 EF-Tu.GTP.val1-tRNA + 96 EF-Tu.GTP.val2-tRNA + 176 EF-Tu.GTP.val3-tRNA + 21840 mg2 + rib_ini_b0166_16 → rib_70_elo1_b0166_16_cplx | several | - | - | -
tl_elo_b0166_16_rib2 | 4352 H2O + rib_70_elo1_b0166_16_cplx → 4352 EF-G.GDP + 4352 EF-Tu.GDP + 304 ala1_tRNA + 80 ala2_tRNA + 256 arg1_tRNA + 192 asn1_tRNA + 208 asp1_tRNA + 48 cysT_tRNA + 16 fmet_tRNA + 192 gln1_tRNA + 304 glu1_tRNA + 368 gly1_tRNA + 48 glyU_tRNA + 8704 H+ + 48 hisR_tRNA + 352 ile1_tRNA + 160 leu1_tRNA + 16 leu2_tRNA + 48 leuU_tRNA + 16 leuZ_tRNA + 208 lys1_tRNA + 64 met1_tRNA + 21840 mg2 + 128 phe1_tRNA + 8704 Phosphate + 80 pro1_tRNA + 64 proM_tRNA + rib_70_elo2_b0166_16_cplx + 64 ser1_tRNA + 80 ser2_tRNA + 32 serT_tRNA + 48 serV_tRNA + 176 thr1_tRNA + 16 thr2_tRNA + 32 thr3_tRNA + 48 trpT_tRNA + 144 tyr1_tRNA + 256 val1_tRNA + 96 val2_tRNA + 176 val3_tRNA | several | - | - | -
tl_elo_b0166_1_rib1 | 273 EF-G.GTP + 19 EF-Tu.GTP.ala1-tRNA + 5 EF-Tu.GTP.ala2-tRNA + 16 EF-Tu.GTP.arg1-tRNA + 12 EF-Tu.GTP.asn1-tRNA + 14 EF-Tu.GTP.asp1-tRNA + 3 EF-Tu.GTP.cysT-tRNA + 12 EF-Tu.GTP.gln1-tRNA + 19 EF-Tu.GTP.glu1-tRNA + 23 EF-Tu.GTP.gly1-tRNA + 3 EF-Tu.GTP.glyU-tRNA + 3 EF-Tu.GTP.hisR-tRNA + 22 EF-Tu.GTP.ile1-tRNA + 10 EF-Tu.GTP.leu1-tRNA + EF-Tu.GTP.leu2-tRNA + 3 EF-Tu.GTP.leuU-tRNA + EF-Tu.GTP.leuZ-tRNA + 13 EF-Tu.GTP.lys1-tRNA + 4 EF-Tu.GTP.met1-tRNA + 8 EF-Tu.GTP.phe1-tRNA + 5 EF-Tu.GTP.pro1-tRNA + 4 EF-Tu.GTP.proM-tRNA + 4 EF-Tu.GTP.ser1-tRNA + 5 EF-Tu.GTP.ser2-tRNA + 2 EF-Tu.GTP.serT-tRNA + 3 EF-Tu.GTP.serV-tRNA + 11 EF-Tu.GTP.thr1-tRNA + EF-Tu.GTP.thr2-tRNA + 2 EF-Tu.GTP.thr3-tRNA + 3 EF-Tu.GTP.trpT-tRNA + 9 EF-Tu.GTP.tyr1-tRNA + 16 EF-Tu.GTP.val1-tRNA + 6 EF-Tu.GTP.val2-tRNA + 11 EF-Tu.GTP.val3-tRNA + 1365 mg2 + rib_ini_b0166_1 → rib_70_elo1_b0166_1_cplx | several | - | - | -
tl_elo_b0166_1_rib2 | 272 H2O + rib_70_elo1_b0166_1_cplx → 272 EF-G.GDP + 272 EF-Tu.GDP + 19 ala1_tRNA + 5 ala2_tRNA + 16 arg1_tRNA + 12 asn1_tRNA + 13 asp1_tRNA + 3 cysT_tRNA + fmet_tRNA + 12 gln1_tRNA + 19 glu1_tRNA + 23 gly1_tRNA + 3 glyU_tRNA + 544 H+ + 3 hisR_tRNA + 22 ile1_tRNA + 10 leu1_tRNA + leu2_tRNA + 3 leuU_tRNA + leuZ_tRNA + 13 lys1_tRNA + 4 met1_tRNA + 1365 mg2 + 8 phe1_tRNA + 544 Phosphate + 5 pro1_tRNA + 4 proM_tRNA + rib_70_elo2_b0166_1_cplx + 4 ser1_tRNA + 5 ser2_tRNA + 2 serT_tRNA + 3 serV_tRNA + 11 thr1_tRNA + thr2_tRNA + 2 thr3_tRNA + 3 trpT_tRNA + 9 tyr1_tRNA + 16 val1_tRNA + 6 val2_tRNA + 11 val3_tRNA | several | - | - | -
tl_elo_b0166_8_rib1 | 2184 EF-G.GTP + 152 EF-Tu.GTP.ala1-tRNA + 40 EF-Tu.GTP.ala2-tRNA + 128 EF-Tu.GTP.arg1-tRNA + 96 EF-Tu.GTP.asn1-tRNA + 112 EF-Tu.GTP.asp1-tRNA + 24 EF-Tu.GTP.cysT-tRNA + 96 EF-Tu.GTP.gln1-tRNA + 152 EF-Tu.GTP.glu1-tRNA + 184 EF-Tu.GTP.gly1-tRNA + 24 EF-Tu.GTP.glyU-tRNA + 24 EF-Tu.GTP.hisR-tRNA + 176 EF-Tu.GTP.ile1-tRNA + 80 EF-Tu.GTP.leu1-tRNA + 8 EF-Tu.GTP.leu2-tRNA + 24 EF-Tu.GTP.leuU-tRNA + 8 EF-Tu.GTP.leuZ-tRNA + 104 EF-Tu.GTP.lys1-tRNA + 32 EF-Tu.GTP.met1-tRNA + 64 EF-Tu.GTP.phe1-tRNA + 40 EF-Tu.GTP.pro1-tRNA + 32 EF-Tu.GTP.proM-tRNA + 32 EF-Tu.GTP.ser1-tRNA + 40 EF-Tu.GTP.ser2-tRNA + 16 EF-Tu.GTP.serT-tRNA + 24 EF-Tu.GTP.serV-tRNA + 88 EF-Tu.GTP.thr1-tRNA + 8 EF-Tu.GTP.thr2-tRNA + 16 EF-Tu.GTP.thr3-tRNA + 24 EF-Tu.GTP.trpT-tRNA + 72 EF-Tu.GTP.tyr1-tRNA + 128 EF-Tu.GTP.val1-tRNA + 48 EF-Tu.GTP.val2-tRNA + 88 EF-Tu.GTP.val3-tRNA + 10920 mg2 + rib_ini_b0166_8 → rib_70_elo1_b0166_8_cplx | several | - | - | -
tl_elo_b0166_8_rib2 | 2176 H2O + rib_70_elo1_b0166_8_cplx → 2176 EF-G.GDP + 2176 EF-Tu.GDP + 152 ala1_tRNA + 40 ala2_tRNA + 128 arg1_tRNA + 96 asn1_tRNA + 104 asp1_tRNA + 24 cysT_tRNA + 8 fmet_tRNA + 96 gln1_tRNA + 152 glu1_tRNA + 184 gly1_tRNA + 24 glyU_tRNA + 4352 H+ + 24 hisR_tRNA + 176 ile1_tRNA + 80 leu1_tRNA + 8 leu2_tRNA + 24 leuU_tRNA + 8 leuZ_tRNA + 104 lys1_tRNA + 32 met1_tRNA + 10920 mg2 + 64 phe1_tRNA + 4352 Phosphate + 40 pro1_tRNA + 32 proM_tRNA + rib_70_elo2_b0166_8_cplx + 32 ser1_tRNA + 40 ser2_tRNA + 16 serT_tRNA + 24 serV_tRNA + 88 thr1_tRNA + 8 thr2_tRNA + 16 thr3_tRNA + 24 trpT_tRNA + 72 tyr1_tRNA + 128 val1_tRNA + 48 val2_tRNA + 88 val3_tRNA | several | - | - | -
tl_elo_b0167_1_rib1 | 889 EF-G.GTP + 31 EF-Tu.GTP.ala1-tRNA + 34 EF-Tu.GTP.ala2-tRNA + 70 EF-Tu.GTP.arg1-tRNA + 7 EF-Tu.GTP.argX-tRNA + 28 EF-Tu.GTP.asn1-tRNA + 52 EF-Tu.GTP.asp1-tRNA + 9 EF-Tu.GTP.cysT-tRNA + 32 EF-Tu.GTP.gln1-tRNA + 22 EF-Tu.GTP.gln2-tRNA + 62 EF-Tu.GTP.glu1-tRNA + 29 EF-Tu.GTP.gly1-tRNA + 8 EF-Tu.GTP.glyT-tRNA + 9 EF-Tu.GTP.glyU-tRNA + 38 EF-Tu.GTP.hisR-tRNA + 43 EF-Tu.GTP.ile1-tRNA + 3 EF-Tu.GTP.ile2-tRNA + 57 EF-Tu.GTP.leu1-tRNA + 14 EF-Tu.GTP.leu2-tRNA + 24 EF-Tu.GTP.leuU-tRNA + 6 EF-Tu.GTP.leuW-tRNA + 21 EF-Tu.GTP.leuZ-tRNA + 22 EF-Tu.GTP.lys1-tRNA + 18 EF-Tu.GTP.met1-tRNA + 38 EF-Tu.GTP.phe1-tRNA + 18 EF-Tu.GTP.pro1-tRNA + 4 EF-Tu.GTP.pro2-tRNA + 8 EF-Tu.GTP.proL-tRNA + 10 EF-Tu.GTP.proM-tRNA + 5 EF-Tu.GTP.ser1-tRNA + EF-Tu.GTP.ser2-tRNA + 6 EF-Tu.GTP.ser3-tRNA + 5 EF-Tu.GTP.serT-tRNA + 25 EF-Tu.GTP.serV-tRNA + 23 EF-Tu.GTP.thr1-tRNA + 7 EF-Tu.GTP.thr2-tRNA + 12 EF-Tu.GTP.thr3-tRNA + 6 EF-Tu.GTP.thrU-tRNA + 16 EF-Tu.GTP.trpT-tRNA + 16 EF-Tu.GTP.tyr1-tRNA + 22 EF-Tu.GTP.val1-tRNA + 20 EF-Tu.GTP.val2-tRNA + 8 EF-Tu.GTP.val3-tRNA + 4445 mg2 + rib_ini_b0167_1 → rib_70_elo1_b0167_1_cplx | several | - | - | -
tl_elo_b0167_1_rib2 | 888 H2O + rib_70_elo1_b0167_1_cplx → 888 EF-G.GDP + 888 EF-Tu.GDP + 31 ala1_tRNA + 34 ala2_tRNA + 70 arg1_tRNA + 7 argX_tRNA + 28 asn1_tRNA + 52 asp1_tRNA + 9 cysT_tRNA + fmet_tRNA + 32 gln1_tRNA + 22 gln2_tRNA + 62 glu1_tRNA + 29 gly1_tRNA + 8 glyT_tRNA + 8 glyU_tRNA + 1776 H+ + 38 hisR_tRNA + 43 ile1_tRNA + 3 ile2_tRNA + 57 leu1_tRNA + 14 leu2_tRNA + 24 leuU_tRNA + 6 leuW_tRNA + 21 leuZ_tRNA + 22 lys1_tRNA + 18 met1_tRNA + 4445 mg2 + 38 phe1_tRNA + 1776 Phosphate + 18 pro1_tRNA + 4 pro2_tRNA + 8 proL_tRNA + 10 proM_tRNA + rib_70_elo2_b0167_1_cplx + 5 ser1_tRNA + ser2_tRNA + 6 ser3_tRNA + 5 serT_tRNA + 25 serV_tRNA + 23 thr1_tRNA + 7 thr2_tRNA + 12 thr3_tRNA + 6 thrU_tRNA + 16 trpT_tRNA + 16 tyr1_tRNA + 22 val1_tRNA + 20 val2_tRNA + 8 val3_tRNA | several | - | - | -
tl_elo_b0167_26_rib1 | 23114 EF-G.GTP + 806 EF-Tu.GTP.ala1-tRNA + 884 EF-Tu.GTP.ala2-tRNA + 1820 EF-Tu.GTP.arg1-tRNA + 182 EF-Tu.GTP.argX-tRNA + 728 EF-Tu.GTP.asn1-tRNA + 1352 EF-Tu.GTP.asp1-tRNA + 234 EF-Tu.GTP.cysT-tRNA + 832 EF-Tu.GTP.gln1-tRNA + 572 EF-Tu.GTP.gln2-tRNA + 1612 EF-Tu.GTP.glu1-tRNA + 754 EF-Tu.GTP.gly1-tRNA + 208 EF-Tu.GTP.glyT-tRNA + 234 EF-Tu.GTP.glyU-tRNA + 988 EF-Tu.GTP.hisR-tRNA + 1118 EF-Tu.GTP.ile1-tRNA + 78 EF-Tu.GTP.ile2-tRNA + 1482 EF-Tu.GTP.leu1-tRNA + 364 EF-Tu.GTP.leu2-tRNA + 624 EF-Tu.GTP.leuU-tRNA + 156 EF-Tu.GTP.leuW-tRNA + 546 EF-Tu.GTP.leuZ-tRNA + 572 EF-Tu.GTP.lys1-tRNA + 468 EF-Tu.GTP.met1-tRNA + 988 EF-Tu.GTP.phe1-tRNA + 468 EF-Tu.GTP.pro1-tRNA + 104 EF-Tu.GTP.pro2-tRNA + 208 EF-Tu.GTP.proL-tRNA + 260 EF-Tu.GTP.proM-tRNA + 130 EF-Tu.GTP.ser1-tRNA + 26 EF-Tu.GTP.ser2-tRNA + 156 EF-Tu.GTP.ser3-tRNA + 130 EF-Tu.GTP.serT-tRNA + 650 EF-Tu.GTP.serV-tRNA + 598 EF-Tu.GTP.thr1-tRNA + 182 EF-Tu.GTP.thr2-tRNA + 312 EF-Tu.GTP.thr3-tRNA + 156 EF-Tu.GTP.thrU-tRNA + 416 EF-Tu.GTP.trpT-tRNA + 416 EF-Tu.GTP.tyr1-tRNA + 572 EF-Tu.GTP.val1-tRNA + 520 EF-Tu.GTP.val2-tRNA + 208 EF-Tu.GTP.val3-tRNA + 115570 mg2 + rib_ini_b0167_26 → rib_70_elo1_b0167_26_cplx | several | - | - | -
tl_elo_b0167_26_rib2 | 23088 H2O + rib_70_elo1_b0167_26_cplx → 23088 EF-G.GDP + 23088 EF-Tu.GDP + 806 ala1_tRNA + 884 ala2_tRNA + 1820 arg1_tRNA + 182 argX_tRNA + 728 asn1_tRNA + 1352 asp1_tRNA + 234 cysT_tRNA + 26 fmet_tRNA + 832 gln1_tRNA + 572 gln2_tRNA + 1612 glu1_tRNA + 754 gly1_tRNA + 208 glyT_tRNA + 208 glyU_tRNA + 46176 H+ + 988 hisR_tRNA + 1118 ile1_tRNA + 78 ile2_tRNA + 1482 leu1_tRNA + 364 leu2_tRNA + 624 leuU_tRNA + 156 leuW_tRNA + 546 leuZ_tRNA + 572 lys1_tRNA + 468 met1_tRNA + 115570 mg2 + 988 phe1_tRNA + 46176 Phosphate + 468 pro1_tRNA + 104 pro2_tRNA + 208 proL_tRNA + 260 proM_tRNA + rib_70_elo2_b0167_26_cplx + 130 ser1_tRNA + 26 ser2_tRNA + 156 ser3_tRNA + 130 serT_tRNA + 650 serV_tRNA + 598 thr1_tRNA + 182 thr2_tRNA + 312 thr3_tRNA + 156 thrU_tRNA + 416 trpT_tRNA + 416 tyr1_tRNA + 572 val1_tRNA + 520 val2_tRNA + 208 val3_tRNA | several | - | - | -
tl_elo_b0167_52_rib1 | 46228 EF-G.GTP + 1612 EF-Tu.GTP.ala1-tRNA + 1768 EF-Tu.GTP.ala2-tRNA + 3640 EF-Tu.GTP.arg1-tRNA + 364 EF-Tu.GTP.argX-tRNA + 1456 EF-Tu.GTP.asn1-tRNA + 2704 EF-Tu.GTP.asp1-tRNA + 468 EF-Tu.GTP.cysT-tRNA + 1664 EF-Tu.GTP.gln1-tRNA + 1144 EF-Tu.GTP.gln2-tRNA + 3224 EF-Tu.GTP.glu1-tRNA + 1508 EF-Tu.GTP.gly1-tRNA + 416 EF-Tu.GTP.glyT-tRNA + 468 EF-Tu.GTP.glyU-tRNA + 1976 EF-Tu.GTP.hisR-tRNA + 2236 EF-Tu.GTP.ile1-tRNA + 156 EF-Tu.GTP.ile2-tRNA + 2964 EF-Tu.GTP.leu1-tRNA + 728 EF-Tu.GTP.leu2-tRNA + 1248 EF-Tu.GTP.leuU-tRNA + 312 EF-Tu.GTP.leuW-tRNA + 1092 EF-Tu.GTP.leuZ-tRNA + 1144 EF-Tu.GTP.lys1-tRNA + 936 EF-Tu.GTP.met1-tRNA + 1976 EF-Tu.GTP.phe1-tRNA + 936 EF-Tu.GTP.pro1-tRNA + 208 EF-Tu.GTP.pro2-tRNA + 416 EF-Tu.GTP.proL-tRNA + 520 EF-Tu.GTP.proM-tRNA + 260 EF-Tu.GTP.ser1-tRNA + 52 EF-Tu.GTP.ser2-tRNA + 312 EF-Tu.GTP.ser3-tRNA + 260 EF-Tu.GTP.serT-tRNA + 1300 EF-Tu.GTP.serV-tRNA + 1196 EF-Tu.GTP.thr1-tRNA + 364 EF-Tu.GTP.thr2-tRNA + 624 EF-Tu.GTP.thr3-tRNA + 312 EF-Tu.GTP.thrU-tRNA + 832 EF-Tu.GTP.trpT-tRNA + 832 EF-Tu.GTP.tyr1-tRNA + 1144 EF-Tu.GTP.val1-tRNA + 1040 EF-Tu.GTP.val2-tRNA + 416 EF-Tu.GTP.val3-tRNA + 231140 mg2 + rib_ini_b0167_52 → rib_70_elo1_b0167_52_cplx | several | - | - | -
tl_elo_b0167_52_rib2 | 46176 H2O + rib_70_elo1_b0167_52_cplx → 46176 EF-G.GDP + 46176 EF-Tu.GDP + 1612 ala1_tRNA + 1768 ala2_tRNA + 3640 arg1_tRNA + 364 argX_tRNA + 1456 asn1_tRNA + 2704 asp1_tRNA + 468 cysT_tRNA + 52 fmet_tRNA + 1664 gln1_tRNA + 1144 gln2_tRNA + 3224 glu1_tRNA + 1508 gly1_tRNA + 416 glyT_tRNA + 416 glyU_tRNA + 92352 H+ + 1976 hisR_tRNA + 2236 ile1_tRNA + 156 ile2_tRNA + 2964 leu1_tRNA + 728 leu2_tRNA + 1248 leuU_tRNA + 312 leuW_tRNA + 1092 leuZ_tRNA + 1144 lys1_tRNA + 936 met1_tRNA + 231140 mg2 + 1976 phe1_tRNA + 92352 Phosphate + 936 pro1_tRNA + 208 pro2_tRNA + 416 proL_tRNA + 520 proM_tRNA + rib_70_elo2_b0167_52_cplx + 260 ser1_tRNA + 52 ser2_tRNA + 312 ser3_tRNA + 260 serT_tRNA + 1300 serV_tRNA + 1196 thr1_tRNA + 364 thr2_tRNA + 624 thr3_tRNA + 312 thrU_tRNA + 832 trpT_tRNA + 832 tyr1_tRNA + 1144 val1_tRNA + 1040 val2_tRNA + 416 val3_tRNA | several | - | - | -
tl_elo_b0168_15_rib1 | 3945 EF-G.GTP + 180 EF-Tu.GTP.ala1-tRNA + 30 EF-Tu.GTP.ala2-tRNA + 195 EF-Tu.GTP.arg1-tRNA + 120 EF-Tu.GTP.asn1-tRNA + 255 EF-Tu.GTP.asp1-tRNA + 105 EF-Tu.GTP.cysT-tRNA + 30 EF-Tu.GTP.gln1-tRNA + 45 EF-Tu.GTP.gln2-tRNA + 330 EF-Tu.GTP.glu1-tRNA + 300 EF-Tu.GTP.gly1-tRNA + 15 EF-Tu.GTP.glyT-tRNA + 15 EF-Tu.GTP.glyU-tRNA + 135 EF-Tu.GTP.hisR-tRNA + 375 EF-Tu.GTP.ile1-tRNA + 15 EF-Tu.GTP.ile2-tRNA + 180 EF-Tu.GTP.leu1-tRNA + 15 EF-Tu.GTP.leu2-tRNA + 15 EF-Tu.GTP.leuU-tRNA + 30 EF-Tu.GTP.leuW-tRNA + 270 EF-Tu.GTP.lys1-tRNA + 120 EF-Tu.GTP.met1-tRNA + 90 EF-Tu.GTP.phe1-tRNA + 105 EF-Tu.GTP.pro1-tRNA + 15 EF-Tu.GTP.pro2-tRNA + 45 EF-Tu.GTP.proM-tRNA + 45 EF-Tu.GTP.ser1-tRNA + 45 EF-Tu.GTP.ser2-tRNA + 30 EF-Tu.GTP.ser3-tRNA + 15 EF-Tu.GTP.serT-tRNA + 45 EF-Tu.GTP.serV-tRNA + 150 EF-Tu.GTP.thr1-tRNA + 30 EF-Tu.GTP.thr2-tRNA + 60 EF-Tu.GTP.thr3-tRNA + 15 EF-Tu.GTP.trpT-tRNA + 120 EF-Tu.GTP.tyr1-tRNA + 150 EF-Tu.GTP.val1-tRNA + 120 EF-Tu.GTP.val2-tRNA + 90 EF-Tu.GTP.val3-tRNA + 19725 mg2 + rib_ini_b0168_15 → rib_70_elo1_b0168_15_cplx | several | - | - | -
tl_elo_b0168_15_rib2 | 3930 H2O + rib_70_elo1_b0168_15_cplx → 3930 EF-G.GDP + 3930 EF-Tu.GDP + 180 ala1_tRNA + 30 ala2_tRNA + 195 arg1_tRNA + 120 asn1_tRNA + 255 asp1_tRNA + 105 cysT_tRNA + 15 fmet_tRNA + 30 gln1_tRNA + 45 gln2_tRNA + 315 glu1_tRNA + 300 gly1_tRNA + 15 glyT_tRNA + 15 glyU_tRNA + 7860 H+ + 135 hisR_tRNA + 375 ile1_tRNA + 15 ile2_tRNA + 180 leu1_tRNA + 15 leu2_tRNA + 15 leuU_tRNA + 30 leuW_tRNA + 270 lys1_tRNA + 120 met1_tRNA + 19725 mg2 + 90 phe1_tRNA + 7860 Phosphate + 105 pro1_tRNA + 15 pro2_tRNA + 45 proM_tRNA + rib_70_elo2_b0168_15_cplx + 45 ser1_tRNA + 45 ser2_tRNA + 30 ser3_tRNA + 15 serT_tRNA + 45 serV_tRNA + 150 thr1_tRNA + 30 thr2_tRNA + 60 thr3_tRNA + 15 trpT_tRNA + 120 tyr1_tRNA + 150 val1_tRNA + 120 val2_tRNA + 90 val3_tRNA | several | - | - | -
tl_elo_b0168_1_rib1 | 263 EF-G.GTP + 12 EF-Tu.GTP.ala1-tRNA + 2 EF-Tu.GTP.ala2-tRNA + 13 EF-Tu.GTP.arg1-tRNA + 8 EF-Tu.GTP.asn1-tRNA + 17 EF-Tu.GTP.asp1-tRNA + 7 EF-Tu.GTP.cysT-tRNA + 2 EF-Tu.GTP.gln1-tRNA + 3 EF-Tu.GTP.gln2-tRNA + 22 EF-Tu.GTP.glu1-tRNA + 20 EF-Tu.GTP.gly1-tRNA + EF-Tu.GTP.glyT-tRNA + EF-Tu.GTP.glyU-tRNA + 9 EF-Tu.GTP.hisR-tRNA + 25 EF-Tu.GTP.ile1-tRNA + EF-Tu.GTP.ile2-tRNA + 12 EF-Tu.GTP.leu1-tRNA + EF-Tu.GTP.leu2-tRNA + EF-Tu.GTP.leuU-tRNA + 2 EF-Tu.GTP.leuW-tRNA + 18 EF-Tu.GTP.lys1-tRNA + 8 EF-Tu.GTP.met1-tRNA + 6 EF-Tu.GTP.phe1-tRNA + 7 EF-Tu.GTP.pro1-tRNA + EF-Tu.GTP.pro2-tRNA + 3 EF-Tu.GTP.proM-tRNA + 3 EF-Tu.GTP.ser1-tRNA + 3 EF-Tu.GTP.ser2-tRNA + 2 EF-Tu.GTP.ser3-tRNA + EF-Tu.GTP.serT-tRNA + 3 EF-Tu.GTP.serV-tRNA + 10 EF-Tu.GTP.thr1-tRNA + 2 EF-Tu.GTP.thr2-tRNA + 4 EF-Tu.GTP.thr3-tRNA + EF-Tu.GTP.trpT-tRNA + 8 EF-Tu.GTP.tyr1-tRNA + 10 EF-Tu.GTP.val1-tRNA + 8 EF-Tu.GTP.val2-tRNA + 6 EF-Tu.GTP.val3-tRNA + 1315 mg2 + rib_ini_b0168_1 → rib_70_elo1_b0168_1_cplx | several | - | - | -
tl_elo_b0168_1_rib2 | 262 H2O + rib_70_elo1_b0168_1_cplx → 262 EF-G.GDP + 262 EF-Tu.GDP + 12 ala1_tRNA + 2 ala2_tRNA + 13 arg1_tRNA + 8 asn1_tRNA + 17 asp1_tRNA + 7 cysT_tRNA + fmet_tRNA + 2 gln1_tRNA + 3 gln2_tRNA + 21 glu1_tRNA + 20 gly1_tRNA + glyT_tRNA + glyU_tRNA + 524 H+ + 9 hisR_tRNA + 25 ile1_tRNA + ile2_tRNA + 12 leu1_tRNA + leu2_tRNA + leuU_tRNA + 2 leuW_tRNA + 18 lys1_tRNA + 8 met1_tRNA + 1315 mg2 + 6 phe1_tRNA + 524 Phosphate + 7 pro1_tRNA + pro2_tRNA + 3 proM_tRNA + rib_70_elo2_b0168_1_cplx + 3 ser1_tRNA + 3 ser2_tRNA + 2 ser3_tRNA + serT_tRNA + 3 serV_tRNA + 10 thr1_tRNA + 2 thr2_tRNA + 4 thr3_tRNA + trpT_tRNA + 8 tyr1_tRNA + 10 val1_tRNA + 8 val2_tRNA + 6 val3_tRNA | several | - | - | -
tl_elo_b0168_7_rib1 | 1841 EF-G.GTP + 84 EF-Tu.GTP.ala1-tRNA + 14 EF-Tu.GTP.ala2-tRNA + 91 EF-Tu.GTP.arg1-tRNA + 56 EF-Tu.GTP.asn1-tRNA + 119 EF-Tu.GTP.asp1-tRNA + 49 EF-Tu.GTP.cysT-tRNA + 14 EF-Tu.GTP.gln1-tRNA + 21 EF-Tu.GTP.gln2-tRNA + 154 EF-Tu.GTP.glu1-tRNA + 140 EF-Tu.GTP.gly1-tRNA + 7 EF-Tu.GTP.glyT-tRNA + 7 EF-Tu.GTP.glyU-tRNA + 63 EF-Tu.GTP.hisR-tRNA + 175 EF-Tu.GTP.ile1-tRNA + 7 EF-Tu.GTP.ile2-tRNA + 84 EF-Tu.GTP.leu1-tRNA + 7 EF-Tu.GTP.leu2-tRNA + 7 EF-Tu.GTP.leuU-tRNA + 14 EF-Tu.GTP.leuW-tRNA + 126 EF-Tu.GTP.lys1-tRNA + 56 EF-Tu.GTP.met1-tRNA + 42 EF-Tu.GTP.phe1-tRNA + 49 EF-Tu.GTP.pro1-tRNA + 7 EF-Tu.GTP.pro2-tRNA + 21 EF-Tu.GTP.proM-tRNA + 21 EF-Tu.GTP.ser1-tRNA + 21 EF-Tu.GTP.ser2-tRNA + 14 EF-Tu.GTP.ser3-tRNA + 7 EF-Tu.GTP.serT-tRNA + 21 EF-Tu.GTP.serV-tRNA + 70 EF-Tu.GTP.thr1-tRNA + 14 EF-Tu.GTP.thr2-tRNA + 28 EF-Tu.GTP.thr3-tRNA + 7 EF-Tu.GTP.trpT-tRNA + 56 EF-Tu.GTP.tyr1-tRNA + 70 EF-Tu.GTP.val1-tRNA + 56 EF-Tu.GTP.val2-tRNA + 42 EF-Tu.GTP.val3-tRNA + 9205 mg2 + rib_ini_b0168_7 → rib_70_elo1_b0168_7_cplx | several | - | - | -
tl_elo_b0168_7_rib2 | 1834 H2O + rib_70_elo1_b0168_7_cplx → 1834 EF-G.GDP + 1834 EF-Tu.GDP + 84 ala1_tRNA + 14 ala2_tRNA + 91 arg1_tRNA + 56 asn1_tRNA + 119 asp1_tRNA + 49 cysT_tRNA + 7 fmet_tRNA + 14 gln1_tRNA + 21 gln2_tRNA + 147 glu1_tRNA + 140 gly1_tRNA + 7 glyT_tRNA + 7 glyU_tRNA + 3668 H+ + 63 hisR_tRNA + 175 ile1_tRNA + 7 ile2_tRNA + 84 leu1_tRNA + 7 leu2_tRNA + 7 leuU_tRNA + 14 leuW_tRNA + 126 lys1_tRNA + 56 met1_tRNA + 9205 mg2 + 42 phe1_tRNA + 3668 Phosphate + 49 pro1_tRNA + 7 pro2_tRNA + 21 proM_tRNA + rib_70_elo2_b0168_7_cplx + 21 ser1_tRNA + 21 ser2_tRNA + 14 ser3_tRNA + 7 serT_tRNA + 21 serV_tRNA + 70 thr1_tRNA + 14 thr2_tRNA + 28 thr3_tRNA + 7 trpT_tRNA + 56 tyr1_tRNA + 70 val1_tRNA + 56 val2_tRNA + 42 val3_tRNA | several | - | - | -
tl_elo_b0169_14_rib1 | 3360 EF-G.GTP + 350 EF-Tu.GTP.ala1-tRNA + 182 EF-Tu.GTP.arg1-tRNA + 168 EF-Tu.GTP.asn1-tRNA + 238 EF-Tu.GTP.asp1-tRNA + 14 EF-Tu.GTP.cysT-tRNA + 98 EF-Tu.GTP.gln1-tRNA + 224 EF-Tu.GTP.glu1-tRNA + 238 EF-Tu.GTP.gly1-tRNA + 84 EF-Tu.GTP.hisR-tRNA + 196 EF-Tu.GTP.ile1-tRNA + 252 EF-Tu.GTP.leu1-tRNA + 42 EF-Tu.GTP.leuU-tRNA + 266 EF-Tu.GTP.lys1-tRNA + 98 EF-Tu.GTP.met1-tRNA + 168 EF-Tu.GTP.phe1-tRNA + 98 EF-Tu.GTP.pro1-tRNA + 42 EF-Tu.GTP.ser1-tRNA + 56 EF-Tu.GTP.ser2-tRNA + 56 EF-Tu.GTP.serV-tRNA + 84 EF-Tu.GTP.thr1-tRNA + 98 EF-Tu.GTP.thr2-tRNA + 42 EF-Tu.GTP.trpT-tRNA + 28 EF-Tu.GTP.tyr1-tRNA + 112 EF-Tu.GTP.val1-tRNA + 126 EF-Tu.GTP.val3-tRNA + 16800 mg2 + rib_ini_b0169_14 → rib_70_elo1_b0169_14_cplx | several | - | - | -
tl_elo_b0169_14_rib2 | 3346 H2O + rib_70_elo1_b0169_14_cplx → 3346 EF-G.GDP + 3346 EF-Tu.GDP + 350 ala1_tRNA + 182 arg1_tRNA + 168 asn1_tRNA + 238 asp1_tRNA + 14 cysT_tRNA + 14 fmet_tRNA + 98 gln1_tRNA + 210 glu1_tRNA + 238 gly1_tRNA + 6692 H+ + 84 hisR_tRNA + 196 ile1_tRNA + 252 leu1_tRNA + 42 leuU_tRNA + 266 lys1_tRNA + 98 met1_tRNA + 16800 mg2 + 168 phe1_tRNA + 6692 Phosphate + 98 pro1_tRNA + rib_70_elo2_b0169_14_cplx + 42 ser1_tRNA + 56 ser2_tRNA + 56 serV_tRNA + 84 thr1_tRNA + 98 thr2_tRNA + 42 trpT_tRNA + 28 tyr1_tRNA + 112 val1_tRNA + 126 val3_tRNA | several | - | - | -
tl_elo_b0169_1_rib1 | 240 EF-G.GTP + 25 EF-Tu.GTP.ala1-tRNA + 13 EF-Tu.GTP.arg1-tRNA + 12 EF-Tu.GTP.asn1-tRNA + 17 EF-Tu.GTP.asp1-tRNA + EF-Tu.GTP.cysT-tRNA + 7 EF-Tu.GTP.gln1-tRNA + 16 EF-Tu.GTP.glu1-tRNA + 17 EF-Tu.GTP.gly1-tRNA + 6 EF-Tu.GTP.hisR-tRNA + 14 EF-Tu.GTP.ile1-tRNA + 18 EF-Tu.GTP.leu1-tRNA + 3 EF-Tu.GTP.leuU-tRNA + 19 EF-Tu.GTP.lys1-tRNA + 7 EF-Tu.GTP.met1-tRNA + 12 EF-Tu.GTP.phe1-tRNA + 7 EF-Tu.GTP.pro1-tRNA + 3 EF-Tu.GTP.ser1-tRNA + 4 EF-Tu.GTP.ser2-tRNA + 4 EF-Tu.GTP.serV-tRNA + 6 EF-Tu.GTP.thr1-tRNA + 7 EF-Tu.GTP.thr2-tRNA + 3 EF-Tu.GTP.trpT-tRNA + 2 EF-Tu.GTP.tyr1-tRNA + 8 EF-Tu.GTP.val1-tRNA + 9 EF-Tu.GTP.val3-tRNA + 1200 mg2 + rib_ini_b0169_1 → rib_70_elo1_b0169_1_cplx | several | - | - | -
tl_elo_b0169_1_rib2 | 239 H2O + rib_70_elo1_b0169_1_cplx → 239 EF-G.GDP + 239 EF-Tu.GDP + 25 ala1_tRNA + 13 arg1_tRNA + 12 asn1_tRNA + 17 asp1_tRNA + cysT_tRNA + fmet_tRNA + 7 gln1_tRNA + 15 glu1_tRNA + 17 gly1_tRNA + 478 H+ + 6 hisR_tRNA + 14 ile1_tRNA + 18 leu1_tRNA + 3 leuU_tRNA + 19 lys1_tRNA + 7 met1_tRNA + 1200 mg2 + 12 phe1_tRNA + 478 Phosphate + 7 pro1_tRNA + rib_70_elo2_b0169_1_cplx + 3 ser1_tRNA + 4 ser2_tRNA + 4 serV_tRNA + 6 thr1_tRNA + 7 thr2_tRNA + 3 trpT_tRNA + 2 tyr1_tRNA + 8 val1_tRNA + 9 val3_tRNA | several | - | - | -
tl_elo_b0169_7_rib1 | 1680 EF-G.GTP + 175 EF-Tu.GTP.ala1-tRNA + 91 EF-Tu.GTP.arg1-tRNA + 84 EF-Tu.GTP.asn1-tRNA + 119 EF-Tu.GTP.asp1-tRNA + 7 EF-Tu.GTP.cysT-tRNA + 49 EF-Tu.GTP.gln1-tRNA + 112 EF-Tu.GTP.glu1-tRNA + 119 EF-Tu.GTP.gly1-tRNA + 42 EF-Tu.GTP.hisR-tRNA + 98 EF-Tu.GTP.ile1-tRNA + 126 EF-Tu.GTP.leu1-tRNA + 21 EF-Tu.GTP.leuU-tRNA + 133 EF-Tu.GTP.lys1-tRNA + 49 EF-Tu.GTP.met1-tRNA + 84 EF-Tu.GTP.phe1-tRNA + 49 EF-Tu.GTP.pro1-tRNA + 21 EF-Tu.GTP.ser1-tRNA + 28 EF-Tu.GTP.ser2-tRNA + 28 EF-Tu.GTP.serV-tRNA + 42 EF-Tu.GTP.thr1-tRNA + 49 EF-Tu.GTP.thr2-tRNA + 21 EF-Tu.GTP.trpT-tRNA + 14 EF-Tu.GTP.tyr1-tRNA + 56 EF-Tu.GTP.val1-tRNA + 63 EF-Tu.GTP.val3-tRNA + 8400 mg2 + rib_ini_b0169_7 → rib_70_elo1_b0169_7_cplx | several | - | - | -
tl_elo_b0169_7_rib2 | 1673 H2O + rib_70_elo1_b0169_7_cplx → 1673 EF-G.GDP + 1673 EF-Tu.GDP + 175 ala1_tRNA + 91 arg1_tRNA + 84 asn1_tRNA + 119 asp1_tRNA + 7 cysT_tRNA + 7 fmet_tRNA + 49 gln1_tRNA + 105 glu1_tRNA + 119 gly1_tRNA + 3346 H+ + 42 hisR_tRNA + 98 ile1_tRNA + 126 leu1_tRNA + 21 leuU_tRNA + 133 lys1_tRNA + 49 met1_tRNA + 8400 mg2 + 84 phe1_tRNA + 3346 Phosphate + 49 pro1_tRNA + rib_70_elo2_b0169_7_cplx + 21 ser1_tRNA + 28 ser2_tRNA + 28 serV_tRNA + 42 thr1_tRNA + 49 thr2_tRNA + 21 trpT_tRNA + 14 tyr1_tRNA + 56 val1_tRNA + 63 val3_tRNA | several | - | - | -
tl_elo_b0170_16_rib1 | 4512 EF-G.GTP + 624 EF-Tu.GTP.ala1-tRNA + 144 EF-Tu.GTP.arg1-tRNA + 128 EF-Tu.GTP.asn1-tRNA + 224 EF-Tu.GTP.asp1-tRNA + 32 EF-Tu.GTP.cysT-tRNA + 160 EF-Tu.GTP.gln1-tRNA + 512 EF-Tu.GTP.glu1-tRNA + 384 EF-Tu.GTP.gly1-tRNA + 64 EF-Tu.GTP.hisR-tRNA + 304 EF-Tu.GTP.ile1-tRNA + 256 EF-Tu.GTP.leu1-tRNA + 448 EF-Tu.GTP.lys1-tRNA + 144 EF-Tu.GTP.met1-tRNA + 160 EF-Tu.GTP.phe1-tRNA + 48 EF-Tu.GTP.pro1-tRNA + 32 EF-Tu.GTP.proM-tRNA + 64 EF-Tu.GTP.ser1-tRNA + 64 EF-Tu.GTP.ser2-tRNA + 32 EF-Tu.GTP.serV-tRNA + 64 EF-Tu.GTP.thr1-tRNA + 112 EF-Tu.GTP.thr2-tRNA + 48 EF-Tu.GTP.tyr1-tRNA + 144 EF-Tu.GTP.val1-tRNA + 320 EF-Tu.GTP.val3-tRNA + 22560 mg2 + rib_ini_b0170_16 → rib_70_elo1_b0170_16_cplx | several | - | - | -
tl_elo_b0170_16_rib2 | 4496 H2O + rib_70_elo1_b0170_16_cplx → 4496 EF-G.GDP + 4496 EF-Tu.GDP + 624 ala1_tRNA + 144 arg1_tRNA + 128 asn1_tRNA + 224 asp1_tRNA + 32 cysT_tRNA + 16 fmet_tRNA + 160 gln1_tRNA + 512 glu1_tRNA + 384 gly1_tRNA + 8992 H+ + 64 hisR_tRNA + 304 ile1_tRNA + 256 leu1_tRNA + 448 lys1_tRNA + 144 met1_tRNA + 22560 mg2 + 160 phe1_tRNA + 8992 Phosphate + 48 pro1_tRNA + 32 proM_tRNA + rib_70_elo2_b0170_16_cplx + 64 ser1_tRNA + 48 ser2_tRNA + 32 serV_tRNA + 64 thr1_tRNA + 112 thr2_tRNA + 48 tyr1_tRNA + 144 val1_tRNA + 320 val3_tRNA | several | - | - | -
tl_elo_b0170_1_rib1 | 282 EF-G.GTP + 39 EF-Tu.GTP.ala1-tRNA + 9 EF-Tu.GTP.arg1-tRNA + 8 EF-Tu.GTP.asn1-tRNA + 14 EF-Tu.GTP.asp1-tRNA + 2 EF-Tu.GTP.cysT-tRNA + 10 EF-Tu.GTP.gln1-tRNA + 32 EF-Tu.GTP.glu1-tRNA + 24 EF-Tu.GTP.gly1-tRNA + 4 EF-Tu.GTP.hisR-tRNA + 19 EF-Tu.GTP.ile1-tRNA + 16 EF-Tu.GTP.leu1-tRNA + 28 EF-Tu.GTP.lys1-tRNA + 9 EF-Tu.GTP.met1-tRNA + 10 EF-Tu.GTP.phe1-tRNA + 3 EF-Tu.GTP.pro1-tRNA + 2 EF-Tu.GTP.proM-tRNA + 4 EF-Tu.GTP.ser1-tRNA + 4 EF-Tu.GTP.ser2-tRNA + 2 EF-Tu.GTP.serV-tRNA + 4 EF-Tu.GTP.thr1-tRNA + 7 EF-Tu.GTP.thr2-tRNA + 3 EF-Tu.GTP.tyr1-tRNA + 9 EF-Tu.GTP.val1-tRNA + 20 EF-Tu.GTP.val3-tRNA + 1410 mg2 + rib_ini_b0170_1 → rib_70_elo1_b0170_1_cplx | several | - | - | -
tl_elo_b0170_1_rib2 | 281 H2O + rib_70_elo1_b0170_1_cplx → 281 EF-G.GDP + 281 EF-Tu.GDP + 39 ala1_tRNA + 9 arg1_tRNA + 8 asn1_tRNA + 14 asp1_tRNA + 2 cysT_tRNA + fmet_tRNA + 10 gln1_tRNA + 32 glu1_tRNA + 24 gly1_tRNA + 562 H+ + 4 hisR_tRNA + 19 ile1_tRNA + 16 leu1_tRNA + 28 lys1_tRNA + 9 met1_tRNA + 1410 mg2 + 10 phe1_tRNA + 562 Phosphate + 3 pro1_tRNA + 2 proM_tRNA + rib_70_elo2_b0170_1_cplx + 4 ser1_tRNA + 3 ser2_tRNA + 2 serV_tRNA + 4 thr1_tRNA + 7 thr2_tRNA + 3 tyr1_tRNA + 9 val1_tRNA + 20 val3_tRNA | several | - | - | -
tl_elo_b0170_8_rib1 | 2256 EF-G.GTP + 312 EF-Tu.GTP.ala1-tRNA + 72 EF-Tu.GTP.arg1-tRNA + 64 EF-Tu.GTP.asn1-tRNA + 112 EF-Tu.GTP.asp1-tRNA + 16 EF-Tu.GTP.cysT-tRNA + 80 EF-Tu.GTP.gln1-tRNA + 256 EF-Tu.GTP.glu1-tRNA + 192 EF-Tu.GTP.gly1-tRNA + 32 EF-Tu.GTP.hisR-tRNA + 152 EF-Tu.GTP.ile1-tRNA + 128 EF-Tu.GTP.leu1-tRNA + 224 EF-Tu.GTP.lys1-tRNA + 72 EF-Tu.GTP.met1-tRNA + 80 EF-Tu.GTP.phe1-tRNA + 24 EF-Tu.GTP.pro1-tRNA + 16 EF-Tu.GTP.proM-tRNA + 32 EF-Tu.GTP.ser1-tRNA + 32 EF-Tu.GTP.ser2-tRNA + 16 EF-Tu.GTP.serV-tRNA + 32 EF-Tu.GTP.thr1-tRNA + 56 EF-Tu.GTP.thr2-tRNA + 24 EF-Tu.GTP.tyr1-tRNA + 72 EF-Tu.GTP.val1-tRNA + 160 EF-Tu.GTP.val3-tRNA + 11280 mg2 + rib_ini_b0170_8 → rib_70_elo1_b0170_8_cplx | several | - | - | -
tl_elo_b0170_8_rib2 | 2248 H2O + rib_70_elo1_b0170_8_cplx → 2248 EF-G.GDP + 2248 EF-Tu.GDP + 312 ala1_tRNA + 72 arg1_tRNA + 64 asn1_tRNA + 112 asp1_tRNA + 16 cysT_tRNA + 8 fmet_tRNA + 80 gln1_tRNA + 256 glu1_tRNA + 192 gly1_tRNA + 4496 H+ + 32 hisR_tRNA + 152 ile1_tRNA + 128 leu1_tRNA + 224 lys1_tRNA + 72 met1_tRNA + 11280 mg2 + 80 phe1_tRNA + 4496 Phosphate + 24 pro1_tRNA + 16 proM_tRNA + rib_70_elo2_b0170_8_cplx + 32 ser1_tRNA + 24 ser2_tRNA + 16 serV_tRNA + 32 thr1_tRNA + 56 thr2_tRNA + 24 tyr1_tRNA + 72 val1_tRNA + 160 val3_tRNA | several | - | - | -
tl_elo_b0171_1_rib1 | 240 EF-G.GTP + 24 EF-Tu.GTP.ala1-tRNA + 4 EF-Tu.GTP.ala2-tRNA + 14 EF-Tu.GTP.arg1-tRNA + 11 EF-Tu.GTP.asn1-tRNA + 12 EF-Tu.GTP.asp1-tRNA + 2 EF-Tu.GTP.cysT-tRNA + 3 EF-Tu.GTP.gln1-tRNA + EF-Tu.GTP.gln2-tRNA + 15 EF-Tu.GTP.glu1-tRNA + 20 EF-Tu.GTP.gly1-tRNA + 3 EF-Tu.GTP.glyU-tRNA + 3 EF-Tu.GTP.hisR-tRNA + 12 EF-Tu.GTP.ile1-tRNA + EF-Tu.GTP.ile2-tRNA + 20 EF-Tu.GTP.leu1-tRNA + 3 EF-Tu.GTP.leu2-tRNA + 2 EF-Tu.GTP.leuU-tRNA + 2 EF-Tu.GTP.leuZ-tRNA + 13 EF-Tu.GTP.lys1-tRNA + 11 EF-Tu.GTP.met1-tRNA + 7 EF-Tu.GTP.phe1-tRNA + 4 EF-Tu.GTP.pro1-tRNA + EF-Tu.GTP.proL-tRNA + 2 EF-Tu.GTP.proM-tRNA + 2 EF-Tu.GTP.ser1-tRNA + EF-Tu.GTP.serT-tRNA + 6 EF-Tu.GTP.serV-tRNA + 8 EF-Tu.GTP.thr1-tRNA + 3 EF-Tu.GTP.thr2-tRNA + 2 EF-Tu.GTP.thr3-tRNA + EF-Tu.GTP.thrU-tRNA + EF-Tu.GTP.trpT-tRNA + 5 EF-Tu.GTP.tyr1-tRNA + 14 EF-Tu.GTP.val1-tRNA + 2 EF-Tu.GTP.val2-tRNA + 5 EF-Tu.GTP.val3-tRNA + 1200 mg2 + rib_ini_b0171_1 → rib_70_elo1_b0171_1_cplx | several | - | - | -
tl_elo_b0171_1_rib2 | 239 H2O + rib_70_elo1_b0171_1_cplx → 239 EF-G.GDP + 239 EF-Tu.GDP + 24 ala1_tRNA + 4 ala2_tRNA + 14 arg1_tRNA + 11 asn1_tRNA + 12 asp1_tRNA + 2 cysT_tRNA + fmet_tRNA + 3 gln1_tRNA + gln2_tRNA + 14 glu1_tRNA + 20 gly1_tRNA + 3 glyU_tRNA + 478 H+ + 3 hisR_tRNA + 12 ile1_tRNA + ile2_tRNA + 20 leu1_tRNA + 3 leu2_tRNA + 2 leuU_tRNA + 2 leuZ_tRNA + 13 lys1_tRNA + 11 met1_tRNA + 1200 mg2 + 7 phe1_tRNA + 478 Phosphate + 4 pro1_tRNA + proL_tRNA + 2 proM_tRNA + rib_70_elo2_b0171_1_cplx + 2 ser1_tRNA + serT_tRNA + 6 serV_tRNA + 8 thr1_tRNA + 3 thr2_tRNA + 2 thr3_tRNA + thrU_tRNA + trpT_tRNA + 5 tyr1_tRNA + 14 val1_tRNA + 2 val2_tRNA + 5 val3_tRNA | several | - | - | -
tl_elo_b0171_7_rib1 | 1680 EF-G.GTP + 168 EF-Tu.GTP.ala1-tRNA + 28 EF-Tu.GTP.ala2-tRNA + 98 EF-Tu.GTP.arg1-tRNA + 77 EF-Tu.GTP.asn1-tRNA + 84 EF-Tu.GTP.asp1-tRNA + 14 EF-Tu.GTP.cysT-tRNA + 21 EF-Tu.GTP.gln1-tRNA + 7 EF-Tu.GTP.gln2-tRNA + 105 EF-Tu.GTP.glu1-tRNA + 140 EF-Tu.GTP.gly1-tRNA + 21 EF-Tu.GTP.glyU-tRNA + 21 EF-Tu.GTP.hisR-tRNA + 84 EF-Tu.GTP.ile1-tRNA + 7 EF-Tu.GTP.ile2-tRNA + 140 EF-Tu.GTP.leu1-tRNA + 21 EF-Tu.GTP.leu2-tRNA + 14 EF-Tu.GTP.leuU-tRNA + 14 EF-Tu.GTP.leuZ-tRNA + 91 EF-Tu.GTP.lys1-tRNA + 77 EF-Tu.GTP.met1-tRNA + 49 EF-Tu.GTP.phe1-tRNA + 28 EF-Tu.GTP.pro1-tRNA + 7 EF-Tu.GTP.proL-tRNA + 14 EF-Tu.GTP.proM-tRNA + 14 EF-Tu.GTP.ser1-tRNA + 7 EF-Tu.GTP.serT-tRNA + 42 EF-Tu.GTP.serV-tRNA + 56 EF-Tu.GTP.thr1-tRNA + 21 EF-Tu.GTP.thr2-tRNA + 14 EF-Tu.GTP.thr3-tRNA + 7 EF-Tu.GTP.thrU-tRNA + 7 EF-Tu.GTP.trpT-tRNA + 35 EF-Tu.GTP.tyr1-tRNA + 98 EF-Tu.GTP.val1-tRNA + 14 EF-Tu.GTP.val2-tRNA + 35 EF-Tu.GTP.val3-tRNA + 8400 mg2 + rib_ini_b0171_7 → rib_70_elo1_b0171_7_cplx | several | - | - | -
tl_elo_b0171_7_rib2 | 1673 H2O + rib_70_elo1_b0171_7_cplx → 1673 EF-G.GDP + 1673 EF-Tu.GDP + 168 ala1_tRNA + 28 ala2_tRNA + 98 arg1_tRNA + 77 asn1_tRNA + 84 asp1_tRNA + 14 cysT_tRNA + 7 fmet_tRNA + 21 gln1_tRNA + 7 gln2_tRNA + 98 glu1_tRNA + 140 gly1_tRNA + 21 glyU_tRNA + 3346 H+ + 21 hisR_tRNA + 84 ile1_tRNA + 7 ile2_tRNA + 140 leu1_tRNA + 21 leu2_tRNA + 14 leuU_tRNA + 14 leuZ_tRNA + 91 lys1_tRNA + 77 met1_tRNA + 8400 mg2 + 49 phe1_tRNA + 3346 Phosphate + 28 pro1_tRNA + 7 proL_tRNA + 14 proM_tRNA + rib_70_elo2_b0171_7_cplx + 14 ser1_tRNA + 7 serT_tRNA + 42 serV_tRNA + 56 thr1_tRNA + 21 thr2_tRNA + 14 thr3_tRNA + 7 thrU_tRNA + 7 trpT_tRNA + 35 tyr1_tRNA + 98 val1_tRNA + 14 val2_tRNA + 35 val3_tRNA | several | - | - | -
tl_elo_b0172_10_rib1 | 1840 EF-G.GTP + 180 EF-Tu.GTP.ala1-tRNA + 10 EF-Tu.GTP.ala2-tRNA + 160 EF-Tu.GTP.arg1-tRNA + 10 EF-Tu.GTP.argU-tRNA + 50 EF-Tu.GTP.asn1-tRNA + 190 EF-Tu.GTP.asp1-tRNA + 10 EF-Tu.GTP.cysT-tRNA + 40 EF-Tu.GTP.gln1-tRNA + 20 EF-Tu.GTP.gln2-tRNA + 140 EF-Tu.GTP.glu1-tRNA + 60 EF-Tu.GTP.gly1-tRNA + 110 EF-Tu.GTP.ile1-tRNA + 10 EF-Tu.GTP.ile2-tRNA + 130 EF-Tu.GTP.leu1-tRNA + 10 EF-Tu.GTP.leu2-tRNA + 10 EF-Tu.GTP.leuU-tRNA + 160 EF-Tu.GTP.lys1-tRNA + 40 EF-Tu.GTP.met1-tRNA + 30 EF-Tu.GTP.phe1-tRNA + 70 EF-Tu.GTP.pro1-tRNA + 10 EF-Tu.GTP.proL-tRNA + 20 EF-Tu.GTP.ser1-tRNA + 40 EF-Tu.GTP.ser2-tRNA + 10 EF-Tu.GTP.serT-tRNA + 60 EF-Tu.GTP.serV-tRNA + 20 EF-Tu.GTP.thr1-tRNA + 10 EF-Tu.GTP.thr2-tRNA + 50 EF-Tu.GTP.thr3-tRNA + 10 EF-Tu.GTP.thrU-tRNA + 20 EF-Tu.GTP.tyr1-tRNA + 100 EF-Tu.GTP.val1-tRNA + 10 EF-Tu.GTP.val2-tRNA + 40 EF-Tu.GTP.val3-tRNA + 9200 mg2 + rib_ini_b0172_10 → rib_70_elo1_b0172_10_cplx | several | - | - | -
tl_elo_b0172_10_rib2 | 1830 H2O + rib_70_elo1_b0172_10_cplx → 1830 EF-G.GDP + 1830 EF-Tu.GDP + 180 ala1_tRNA + 10 ala2_tRNA + 160 arg1_tRNA + 10 argU_tRNA + 50 asn1_tRNA + 190 asp1_tRNA + 10 cysT_tRNA + 10 fmet_tRNA + 40 gln1_tRNA + 20 gln2_tRNA + 140 glu1_tRNA + 60 gly1_tRNA + 3660 H+ + 110 ile1_tRNA + 10 ile2_tRNA + 130 leu1_tRNA + 10 leu2_tRNA + 10 leuU_tRNA + 160 lys1_tRNA + 40 met1_tRNA + 9200 mg2 + 20 phe1_tRNA + 3660 Phosphate + 70 pro1_tRNA + 10 proL_tRNA + rib_70_elo2_b0172_10_cplx + 20 ser1_tRNA + 40 ser2_tRNA + 10 serT_tRNA + 60 serV_tRNA + 20 thr1_tRNA + 10 thr2_tRNA + 50 thr3_tRNA + 10 thrU_tRNA + 20 tyr1_tRNA + 100 val1_tRNA + 10 val2_tRNA + 40 val3_tRNA | several | - | - | -
tl_elo_b0172_1_rib1 | 184 EF-G.GTP + 18 EF-Tu.GTP.ala1-tRNA + EF-Tu.GTP.ala2-tRNA + 16 EF-Tu.GTP.arg1-tRNA + EF-Tu.GTP.argU-tRNA + 5 EF-Tu.GTP.asn1-tRNA + 19 EF-Tu.GTP.asp1-tRNA + EF-Tu.GTP.cysT-tRNA + 4 EF-Tu.GTP.gln1-tRNA + 2 EF-Tu.GTP.gln2-tRNA + 14 EF-Tu.GTP.glu1-tRNA + 6 EF-Tu.GTP.gly1-tRNA + 11 EF-Tu.GTP.ile1-tRNA + EF-Tu.GTP.ile2-tRNA + 13 EF-Tu.GTP.leu1-tRNA + EF-Tu.GTP.leu2-tRNA + EF-Tu.GTP.leuU-tRNA + 16 EF-Tu.GTP.lys1-tRNA + 4 EF-Tu.GTP.met1-tRNA + 3 EF-Tu.GTP.phe1-tRNA + 7 EF-Tu.GTP.pro1-tRNA + EF-Tu.GTP.proL-tRNA + 2 EF-Tu.GTP.ser1-tRNA + 4 EF-Tu.GTP.ser2-tRNA + EF-Tu.GTP.serT-tRNA + 6 EF-Tu.GTP.serV-tRNA + 2 EF-Tu.GTP.thr1-tRNA + EF-Tu.GTP.thr2-tRNA + 5 EF-Tu.GTP.thr3-tRNA + EF-Tu.GTP.thrU-tRNA + 2 EF-Tu.GTP.tyr1-tRNA + 10 EF-Tu.GTP.val1-tRNA + EF-Tu.GTP.val2-tRNA + 4 EF-Tu.GTP.val3-tRNA + 920 mg2 + rib_ini_b0172_1 → rib_70_elo1_b0172_1_cplx | several | - | - | -